Starch and sucrose metabolism in Mycobacterium tuberculosis H37Rv
Subsystem of Mycobacterium tuberculosis H37Rv SEED model (ModelSEED/ProjectNotebooks), a genome-scale metabolic model of Mycobacterium tuberculosis H37Rv. It holds 4 reactions and 5 genes.
The model file names no subsystems; reactions are grouped by the subsystem or pathway that their identifiers have in BiGG, VMH, KEGG or MetaCyc, so a group may be only a fragment of its pathway.

- H2O + Trehalose 6-phosphate => Phosphate + H+ + TRHL in the cytosol. Trehalose-6-phosphate phosphohydrolase (EC 3.1.3.12), encoded by peg.3375 and peg.2008.
- Maltose <=> TRHL in the cytosol. Maltose alpha-D-glucosylmutase (EC 5.4.99.16), encoded by peg.126.
- ATP + Glucose-1-phosphate => PPi + ADPglucose in the cytosol. ATP:alpha-D-glucose-1-phosphate adenyltransferase (EC 2.7.7.27), encoded by peg.1215.
- H2O + Maltose => 2 D-Glucose in the cytosol. alpha-D-Glucoside glucohydrolase (EC 3.2.1.20), encoded by peg.2473.

Genes: peg.3375, peg.2008, peg.126, peg.1215, peg.2473